One subsystem of Lreu_ca (Lactobacillus_reuteri_MM41A_GEM), a genome-scale metabolic model of Limosilactobacillus reuteri: 13 reactions and 4 genes.
The model file names no subsystems; reactions are grouped by the subsystem or pathway that their identifiers have in BiGG, VMH, KEGG or MetaCyc, so a group may be only a fragment of its pathway.

1. Fatty acid biosynthesis (n-C10:0)
   Acetoacetyl-ACP + 11 H+ + 3 Malonyl-[acyl-carrier protein] + 8 Nicotinamide adenine dinucleotide phosphate - reduced → 3 Acyl carrier protein + 3 CO2 + Decanoyl-ACP (n-C10:0ACP) + 4 H2O + 8 Nicotinamide adenine dinucleotide phosphate  (cytosol)
   Genes: G_MBLCLPDI_01084

2. Fatty acid biosynthesis (n-C12:0)
   Decanoyl-ACP (n-C10:0ACP) + 3 H+ + Malonyl-[acyl-carrier protein] + 2 Nicotinamide adenine dinucleotide phosphate - reduced → Acyl carrier protein + CO2 + Dodecanoyl-ACP (n-C12:0ACP) + H2O + 2 Nicotinamide adenine dinucleotide phosphate  (cytosol)
   Genes: G_MBLCLPDI_01084

3. Fatty acid biosynthesis (n-C14:0)
   Dodecanoyl-ACP (n-C12:0ACP) + 3 H+ + Malonyl-[acyl-carrier protein] + 2 Nicotinamide adenine dinucleotide phosphate - reduced → Acyl carrier protein + CO2 + H2O + Myristoyl-ACP (n-C14:0ACP) + 2 Nicotinamide adenine dinucleotide phosphate  (cytosol)
   Genes: G_MBLCLPDI_01084

4. Fatty acid biosynthesis (n-C16:0)
   3 H+ + Malonyl-[acyl-carrier protein] + Myristoyl-ACP (n-C14:0ACP) + 2 Nicotinamide adenine dinucleotide phosphate - reduced → Acyl carrier protein + CO2 + H2O + 2 Nicotinamide adenine dinucleotide phosphate + Palmitoyl-ACP (n-C16:0ACP)  (cytosol)
   Genes: G_MBLCLPDI_01084

5. Fatty acid biosynthesis (n-C18:0)
   3 H+ + Malonyl-[acyl-carrier protein] + 2 Nicotinamide adenine dinucleotide phosphate - reduced + Palmitoyl-ACP (n-C16:0ACP) → Acyl carrier protein + CO2 + H2O + 2 Nicotinamide adenine dinucleotide phosphate + Octadecanoyl-ACP (n-C18:0ACP)  (cytosol)
   Genes: G_MBLCLPDI_01084

6. Fatty acid biosynthesis (n-C18:1)
   2 H+ + Malonyl-[acyl-carrier protein] + Nicotinamide adenine dinucleotide phosphate - reduced + Palmitoyl-ACP (n-C16:0ACP) → Acyl carrier protein + CO2 + H2O + Nicotinamide adenine dinucleotide phosphate + Cis-octadec-11-enoyl-[acyl-carrier protein] (n-C18:1)  (cytosol)
   Genes: G_MBLCLPDI_01084

7. KAS HP2
   2 H+ + Malonyl-[acyl-carrier protein] + Nicotinamide adenine dinucleotide phosphate - reduced + Palmitoyl-ACP (n-C16:0ACP) → (R)-3-Hydroxyoctadecanoyl-[acyl-carrier protein] + Acyl carrier protein + CO2 + Nicotinamide adenine dinucleotide phosphate  (cytosol)
   Genes: G_MBLCLPDI_01084

8. Fatty acid biosynthesis (n-C16:1)
   2 H+ + Malonyl-[acyl-carrier protein] + Myristoyl-ACP (n-C14:0ACP) + Nicotinamide adenine dinucleotide phosphate - reduced → Acyl carrier protein + CO2 + H2O + Cis-hexadec-9-enoyl-[acyl-carrier protein] (n-C16:1) + Nicotinamide adenine dinucleotide phosphate  (cytosol)
   Genes: G_MBLCLPDI_01084

9. KAS HP
   2 H+ + Malonyl-[acyl-carrier protein] + Myristoyl-ACP (n-C14:0ACP) + Nicotinamide adenine dinucleotide phosphate - reduced → R-3-hydroxypalmitoyl-[acyl-carrier protein] + Acyl carrier protein + CO2 + Nicotinamide adenine dinucleotide phosphate  (cytosol)
   Genes: G_MBLCLPDI_01084

10. Fatty acid biosynthesis (n-C14:1)
   Dodecanoyl-ACP (n-C12:0ACP) + 2 H+ + Malonyl-[acyl-carrier protein] + Nicotinamide adenine dinucleotide phosphate - reduced → Acyl carrier protein + CO2 + H2O + Nicotinamide adenine dinucleotide phosphate + Cis-tetradec-7-enoyl-[acyl-carrier protein] (n-C14:1)  (cytosol)
   Genes: G_MBLCLPDI_01084

11. B-ketoacyl synthetase (octadecanoate), EC 2.3.1.41
   Acetyl-CoA + 23 H+ + 8 Malonyl-CoA + 16 Nicotinamide adenine dinucleotide phosphate - reduced → 8 CO2 + 9 Coenzyme A + 7 H2O + 16 Nicotinamide adenine dinucleotide phosphate + Octadecanoate (n-C18:0)  (cytosol)
   Genes: (G_MBLCLPDI_01077 and G_MBLCLPDI_01083 and G_MBLCLPDI_01084) or (G_MBLCLPDI_01081 and G_MBLCLPDI_01083 and G_MBLCLPDI_01084)

12. B-ketoacyl synthetase (n-C18:1)
   Acetyl-CoA + 22 H+ + 8 Malonyl-CoA + 15 Nicotinamide adenine dinucleotide phosphate - reduced → 8 CO2 + 9 Coenzyme A + 7 H2O + 15 Nicotinamide adenine dinucleotide phosphate + Octadecenoate (n-C18:1)  (cytosol)
   Genes: (G_MBLCLPDI_01077 and G_MBLCLPDI_01083 and G_MBLCLPDI_01084) or (G_MBLCLPDI_01081 and G_MBLCLPDI_01083 and G_MBLCLPDI_01084)

13. B-ketoacyl synthetase (n-C16:1)
   Acetyl-CoA + 19 H+ + 7 Malonyl-CoA + 13 Nicotinamide adenine dinucleotide phosphate - reduced → 7 CO2 + 8 Coenzyme A + 6 H2O + Hexadecenoate (n-C16:1) + 13 Nicotinamide adenine dinucleotide phosphate  (cytosol)
   Genes: (G_MBLCLPDI_01077 and G_MBLCLPDI_01083 and G_MBLCLPDI_01084) or (G_MBLCLPDI_01081 and G_MBLCLPDI_01083 and G_MBLCLPDI_01084)

Genes: G_MBLCLPDI_01084, G_MBLCLPDI_01077, G_MBLCLPDI_01083, G_MBLCLPDI_01081

Subsystem: Fatty acid synthesis